A KEGG organism pathway
Organism: Burkholderia cenocepacia H111 (Prokaryotes > Bacteria > Betaproteobacteria > Burkholderia)
Projected from a reference pathway through KEGG orthologs, so not all of it need apply to this organism.

Reactions:
- Nitrite => Ammonia. Ammonia + 3 NAD+ + 2 H2O <=> Nitrite + 3 NADH + 3 H+ (R00787, EC 1.7.1.15). Catalysed by nitrite reductase (NADH) large subunit: nirB (I35_5547); nitrite reductase (NADH) small subunit: I35_5546.

Name of this pathway: Nitrogen cycle - Burkholderia cenocepacia H111
KEGG pathway bceo01310
Class: Pathway map

This map is essentially the same as map00910 Nitrogen metabolism, but an emphasis here is how chemical compounds are transformed as a biogeochemical cycle and how different microorganisms are involved in specific transformation processes represented by KEGG module M numbers. They include: nitrogen fixation of converting atmospheric nitrogen to ammonia by diazotrophs, such as Rhizobium and Klebsiella, nitrification or oxidation of ammonia to nitrite and nitrate by denitrifying bacteria, such as Nitrosospira, denitrification or reduction of nitrate ultimately to molecular nitrogen by denitrifying bacteria, such as Pseudomonas, dissimilatory nitrate reduction from nitrate to ammonia by many bacteria including Enterobacteria, and annamox or anaerobic ammonium oxidation for conversion of nitrite and ammonium ion directly to molecular nitrogen by certain Planctomycetota. In the nitrogen cycle, eukaryotes are involved only in the energy-consuming assimilatory nitrate reduction. More details of organism groups responsible for each transformation step can be viewed from Taxonomy mapping.
